blankName (saracardoso/Metabolic_Models): Glutathione metabolism
Organism: Homo sapiens
17 reactions and 33 genes.

1. MAR03933, EC 1.1.1.284
   formylglutathione + H+ + NADH ⇌ hydroxymethylglutathione + NAD+  (cytosol)
   Genes: ADH5
   Evidence: PMID 18288723
   KEGG R06983; MetaNetX MNXR105463, MNXR99237

2. MAR03937, EC 3.1.2.12
   formylglutathione + H2O → formate + GSH + H+  (cytosol)
   Genes: ESD
   Evidence: PMID 18288723
   KEGG R00527; MetaNetX MNXR104357

3. MAR04116, EC 1.11.1.9, 1.11.1.15
   2 GSH + H2O2 → GSSG + 2 H2O  (cytosol)
   Genes: GPX7 or PRDX1 or PRDX6 or PRDX5 or GPX8 or PRDX3 or GPX4 or PRDX2 or GPX2 or GPX6 or GPX3 or GPX5 or GPX1
   Evidence: PMID 12427732, 2229017, 25178, 28781, 4209402, 6882790, 7437054
   Rhea 16834, 16833; KEGG R00274; MetaNetX MNXR100446 Closed in the default model.

4. MAR03868, EC 1.8.1.7
   GSSG + H+ + NADH → 2 GSH + NAD+  (cytosol)
   Genes: GSR
   Evidence: PMID 10781871, 12821209, 237878, 31912, 4380255, 8981046, 9621574
   KEGG R00094; MetaNetX MNXR100097

5. MAR04175, EC 2.3.2.2, 3.4.11.4
   GSH + H2O → cys-gly + glutamate  (cytosol)
   Genes: GGT5 or GGT1 or GGTLC2 or GGT7 or GGT2P or GGT6 or GGTLC3
   Evidence: PMID 1968061, 3511062
   KEGG R00494; MetaNetX MNXR100136 Closed in the default model.

6. MAR04328, EC 3.4.11.1, 3.4.11.2
   cys-gly + H2O → cysteine + glycine  (cytosol)
   Genes: LAP3 or NPEPPS or ANPEP
   Evidence: PMID 16189153, 9751082
   KEGG R00899; MetaNetX MNXR95828 Closed in the default model.

7. MAR04324, EC 6.3.2.2
   ATP + cysteine + glutamate → ADP + gamma-glutamyl-cysteine + H+ + Pi  (cytosol)
   Genes: GCLC and GCLM
   Evidence: PMID 10218110, 10978506
   KEGG R00894; MetaNetX MNXR100074

8. MAR04326, EC 6.3.2.3
   ATP + gamma-glutamyl-cysteine + glycine → ADP + GSH + H+ + Pi  (cytosol)
   Genes: GSS
   Evidence: PMID 10978506, 11080313, 2888673
   Rhea 13558, 13557; KEGG R00497; MetaNetX MNXR100450

9. MAR08769, EC 2.3.2.2
   alanine [cytosol] + GSH [cytosol] → (5-L-glutamyl)-L-amino acid [extracellular] + cys-gly [extracellular]
   Genes: GGT5 or GGT1 or GGTLC2 or GGT7 or GGT2P or GGTLC1 or GGT6
   MetaNetX MNXR100452

10. MAR08770, EC 2.3.2.4
   (5-L-glutamyl)-L-amino acid [extracellular] → 5-oxoproline [cytosol] + alanine [cytosol]
   Genes: GGCT or GGACT
   MetaNetX MNXR100126

11. MAR03889, EC 3.5.2.9
   5-oxoproline + ATP + 2 H2O → ADP + glutamate + H+ + Pi  (cytosol)
   Genes: OPLAH
   Evidence: PMID 10078874, 9516961
   KEGG R00251; MetaNetX MNXR102200 Closed in the default model.

12. MAR04329, EC 3.4.11.1, 3.4.11.2
   cys-gly + H2O → cysteine + glycine  (extracellular)
   Genes: LAP3 or NPEPPS or ANPEP
   Evidence: PMID 16189153, 9751082
   KEGG R00899; MetaNetX MNXR95828 Closed in the default model.

13. MAR04708, EC 2.3.2.4
   gamma-glutamyl-cysteine → 5-oxoproline + cysteine  (cytosol)
   Genes: GGCT or GGACT
   Evidence: PMID 6137189
   KEGG R02743; MetaNetX MNXR105350 Closed in the default model.

14. MAR04120, EC 1.11.1.9, 1.11.1.15
   2 GSH + H2O2 → GSSG + 2 H2O  (extracellular)
   Genes: GPX7 or PRDX1 or PRDX6 or PRDX5 or GPX8 or PRDX3 or GPX4 or PRDX2 or GPX2 or GPX6 or GPX3 or GPX5 or GPX1
   Evidence: PMID 12427732, 2229017, 25178, 28781, 4209402, 6882790, 7437054
   Rhea 16834, 16833; KEGG R00274; MetaNetX MNXR100446

15. MAR04176, EC 2.3.2.2, 3.4.11.4
   GSH + H2O → cys-gly + glutamate  (extracellular)
   Genes: GGT5 or GGT1 or GGTLC2 or GGT7 or GGT2P or GGT6 or GGTLC3
   Evidence: PMID 1968061, 3511062
   KEGG R00494; MetaNetX MNXR100136 Closed in the default model.

16. MAR03869, EC 1.8.1.7
   GSSG + H+ + NADH → 2 GSH + NAD+  (mitochondria)
   Genes: GSR
   Evidence: PMID 10781871, 12821209, 237878, 31912, 4380255, 8981046, 9621574
   KEGG R00094; MetaNetX MNXR100097

17. MAR04121, EC 1.11.1.9, 1.11.1.15
   2 GSH + H2O2 → GSSG + 2 H2O  (mitochondria)
   Genes: GPX7 or PRDX1 or PRDX6 or PRDX5 or GPX8 or PRDX3 or GPX4 or PRDX2 or GPX2 or GPX6 or GPX3 or GPX5 or GPX1
   Evidence: PMID 12427732, 2229017, 25178, 28781, 4209402, 6882790, 7437054
   Rhea 16834, 16833; KEGG R00274; MetaNetX MNXR100446 Closed in the default model.